Organism: Caenorhabditis elegans
Category: Metabolic

Summary
A triglyceride (TG, triacylglycerol, TAG, or triacylglyceride) is an ester derived from glycerol and three fatty acids. Triglycerides are the main constituents of body fat in humans and other animals, as well as vegetable fat (Wikipedia). De novo biosynthesis of triglycerides is also known as the phosphatidic acid pathway. All membrane-localized enzymes are coloured dark green in the image. First, dihydroxyacetone phosphate (or glycerone phosphate) from glycolysis is used by the cytoplasmic enzyme glycerol-3-phosphate dehydrogenase [NAD(+)] to synthesize sn-glycerol 3-phosphate. Second, the mitochondrial outer membrane enzyme glycerol-3-phosphate acyltransferase esterifies an acyl-group to the sn-1 position of sn-glycerol 3-phosphate to form 1-acyl-sn-glycerol 3-phosphate (lysophosphatidic acid or LPA). The next three steps are localized to the endoplasmic reticulum membrane. The enzyme 1-acyl-sn-glycerol-3-phosphate acyltransferase converts LPA into phosphatidic acid (1,2-diacyl-sn-glycerol 3-phosphate) by esterifying an acyl-group to the sn-2 position of the glycerol backbone. Next, phosphatidate phosphatase catalyzes the conversion of phosphatidic acid into diacylglycerol. Last, the enzyme diacylglycerol O-acyltransferase synthesizes triacylglycerol from diacylglycerol and a fatty acyl-CoA.

Proteins
Probable glycerol-3-phosphate dehydrogenase 2 (gpdh-2, P34517); O-acyltransferase (mboa-2, Q9NCE1); LiPIN (Mammalian lipodystrophy associated) homolog (lpin-1, Q9XXT5); Putative 1-acyl-sn-glycerol-3-phosphate acyltransferase acl-1 (acl-1, Q93841); Probable glycerol-3-phosphate acyltransferase, mitochondrial (acl-6, Q22949)

Metabolites
Coenzyme A; DG(18:1(11Z)/20:0/0:0); Dihydroxyacetone phosphate; Eicosanoyl-CoA; Glycerol 3-phosphate; Hydrogen Ion; LPA(18:1(11Z)/0:0); NAD; NADH; PA(18:1(11Z)/20:0); Phosphate; TG(18:1(11Z)/20:0/20:0); Water; cis-Vaccenoyl-CoA

Reactions and transport
1. NADH + Dihydroxyacetone phosphate + Hydrogen Ion => NAD + Glycerol 3-phosphate; enzyme: Glycerol-3-phosphate dehydrogenase [NAD(+)], cytoplasmic (gpdh-2)
2. Glycerol 3-phosphate + cis-Vaccenoyl-CoA => Coenzyme A + LPA(18:1(11Z)/0:0); enzyme: Probable glycerol-3-phosphate acyltransferase, mitochondrial (acl-6)
3. Transport: LPA(18:1(11Z)/0:0) [Mitochondrial Outer Membrane] => LPA(18:1(11Z)/0:0) [Endoplasmic Reticulum Membrane]
4. Eicosanoyl-CoA + LPA(18:1(11Z)/0:0) => Coenzyme A + PA(18:1(11Z)/20:0); enzyme: Putative 1-acyl-sn-glycerol-3-phosphate acyltransferase acl-1 (acl-1)
5. Water + PA(18:1(11Z)/20:0) => DG(18:1(11Z)/20:0/0:0) + Phosphate; enzyme: LiPIN (Mammalian lipodystrophy associated) homolog (lpin-1)
6. DG(18:1(11Z)/20:0/0:0) + Eicosanoyl-CoA => Coenzyme A + TG(18:1(11Z)/20:0/20:0); enzyme: O-acyltransferase (mboa-2)

Linked pathways
Glycolysis via Dihydroxyacetone phosphate

Pathway: De Novo Triacylglycerol Biosynthesis TG(18:1(11Z)/20:0/20:0) (SMP0086218, PW087237)